A KEGG organism pathway
Organism: Pectobacterium parmentieri SCC3193 (Prokaryotes > Bacteria > Enterobacteria > Pectobacterium)
Projected from a reference pathway through KEGG orthologs, so not all of it need apply to this organism.

## Reactions
  epsilon-Caprolactone => 6-Hydroxyhexanoic acid. epsilon-Caprolactone + H2O <=> 6-Hydroxyhexanoic acid (R03751, EC 3.1.1.17). Catalysed by gluconolactonase: W5S_4034.
  5-Carboxy-2-pentenoyl-CoA => (3S)-3-Hydroxyadipyl-CoA. 5-Carboxy-2-pentenoyl-CoA + H2O <=> (3S)-3-Hydroxyadipyl-CoA (R06942, EC 4.2.1.17). Catalysed by 3-hydroxyacyl-CoA dehydrogenase / enoyl-CoA hydratase / 3-hydroxybutyryl-CoA epimerase: W5S_1328; 3-hydroxyacyl-CoA dehydrogenase / enoyl-CoA hydratase / 3-hydroxybutyryl-CoA epimerase / enoyl-CoA isomerase: W5S_4403.
  (3S)-3-Hydroxyadipyl-CoA => 3-Oxoadipyl-CoA. (3S)-3-Hydroxyadipyl-CoA + NAD+ <=> 3-Oxoadipyl-CoA + NADH + H+ (R06941, EC 1.1.1.35). Catalysed by 3-hydroxyacyl-CoA dehydrogenase / enoyl-CoA hydratase / 3-hydroxybutyryl-CoA epimerase: W5S_1328; 3-hydroxyacyl-CoA dehydrogenase / enoyl-CoA hydratase / 3-hydroxybutyryl-CoA epimerase / enoyl-CoA isomerase: W5S_4403.

The pathway described above: Caprolactam degradation - Pectobacterium parmentieri SCC3193
KEGG pathway pec00930
Class: Metabolism > Xenobiotics biodegradation and metabolism
